Anthocyanin biosynthesis in an organism or community that the file does not name
Subsystem of Lactobacillus_SEED_model (SizheQiu/LbPtEPS), a genome-scale metabolic model of an organism or community that the file does not name. It holds 6 reactions and 1 gene.
The model file names no subsystems; reactions are grouped by the subsystem or pathway that their identifiers have in BiGG, VMH, KEGG or MetaCyc, so a group may be only a fragment of its pathway.

1. hydroxycinnamoyl CoA anthocyanidin 3 5 diglucoside 5 O glucoside 6 O hydroxycinnamoyltransferase (rxn07670_c0), EC 2.3.1.153
   4-Coumaroyl-CoA + Pelargonin <-> CoA + Pelargonidin 3-O-beta-D-glucoside 5-O-(6-coumaroyl-beta-D-glucoside)  (cytosol_0)
   Genes: 1_392

2. hydroxycinnamoyl CoA anthocyanidin 3 5 diglucoside 5 O glucoside 6 O hydroxycinnamoyltransferase (rxn07721_c0), EC 2.3.1.153
   Caffeoyl-CoA + Cyanin <-> CoA + Cyanidin 3-glucoside 5-caffeoylglucoside  (cytosol_0)
   Genes: 1_392

3. hydroxycinnamoyl CoA anthocyanidin 3 5 diglucoside 5 O glucoside 6 O hydroxycinnamoyltransferase (rxn07734_c0), EC 2.3.1.153
   Caffeoyl-CoA + Delphin <-> CoA + Delphinidin 3-glucoside 5-caffoyl-glucoside  (cytosol_0)
   Genes: 1_392

4. hydroxycinnamoyl CoA anthocyanidin 3 5 diglucoside 5 O glucoside 6 O hydroxycinnamoyltransferase (rxn07673_c0), EC 2.3.1.153
   4-Coumaroyl-CoA + Delphin <-> CoA + Delphinidin 3-O-beta-D-glucoside 5-O-(6-coumaroyl-beta-D-glucoside)  (cytosol_0)
   Genes: 1_392

5. hydroxycinnamoyl CoA anthocyanidin 3 5 diglucoside 5 O glucoside 6 O hydroxycinnamoyltransferase (rxn07720_c0), EC 2.3.1.153
   Caffeoyl-CoA + Pelargonin <-> CoA + Pelargonidin 3-glucoside 5-caffeoylglucoside  (cytosol_0)
   Genes: 1_392

6. hydroxycinnamoyl CoA anthocyanidin 3 5 diglucoside 5 O glucoside 6 O hydroxycinnamoyltransferase (rxn07672_c0), EC 2.3.1.153
   4-Coumaroyl-CoA + Cyanin <-> CoA + Cyanidin 3-O-beta-D-glucoside 5-O-(6-coumaroyl-beta-D-glucoside)  (cytosol_0)
   Genes: 1_392